One subsystem of bsubtilis (hollowjellyfish0405/GEM-Analysis-gapseq-AlphaGEM-Zebrafish), a genome-scale metabolic model of an organism or community that the file does not name: 6 reactions and 11 genes.

1. 3-oxopropanoate:NADP+ oxidoreductase (CoA-malonylating), EC 1.2.1.18
   NADP + CoA + 3-Oxopropanoate <=> H+ + NADPH + Malonyl-CoA  (cytosol)
   Genes: sp_P42412_P42412

2. 3-Hydroxypropionyl-CoA hydro-lyase, EC 4.2.1.17
   3-Hydroxypropanoyl-CoA <=> H2O + Acrylyl-CoA  (cytosol)
   Genes: sp_P94549_P94549 or sp_O34893_O34893

3. propanoyl-CoA:NADP+ 2-oxidoreductase, EC 1.3.1.84
   NADPH + Acrylyl-CoA => NADP + Propionyl-CoA  (cytosol)
   Genes: sp_O07615_O07615

4. Acetyl-CoA carbon-dioxide ligase, EC 2.1.3.15
   Acetyl-CoA + carboxybiotin => Malonyl-CoA + BIOT  (cytosol)
   Genes: sp_C0SP93_C0SP93 and (sp_O31825_O31825 or sp_P54541_P54541) and sp_O34847_O34847

5. biotin-carboxyl-carrier-protein:carbon-dioxide ligase (ADP-forming), EC 6.3.4.14
   ATP + H2CO3 + Holo-[carboxylase] => Phosphate + H+ + ADP + Carboxybiotin-carboxyl-carrier protein  (cytosol)
   Genes: sp_O34544_O34544 or sp_P49787_P49787 or sp_Q9KWU4_Q9KWU4

6. Acetyl-CoA:carbon-dioxide ligase (ADP-forming), EC 2.1.3.15
   Acetyl-CoA + Carboxybiotin-carboxyl-carrier protein => Malonyl-CoA + Holo-[carboxylase]  (cytosol)
   Genes: sp_C0SP93_C0SP93 and (sp_O31825_O31825 or sp_P54541_P54541) and sp_O34847_O34847

Subsystem: glyoxylate assimilation